ModelinRefCondition_udp (SystemsBioinformatics/cbmpy): Tyrosine, Tryptophan, and Phenylalanine Metabolism
Organism: an organism or community that the file does not name
19 reactions.
The model file names no subsystems; reactions are grouped by the subsystem or pathway that their identifiers have in BiGG, VMH, KEGG or MetaCyc, so a group may be only a fragment of its pathway.

1. tyrosine transaminase (TYRTA), EC 2.6.1.1, 2.6.1.5, 2.6.1.57
   2-Oxoglutarate + L-Tyrosine ⇌ 3-(4-Hydroxyphenyl)pyruvate + L-Glutamate  (cytosol)

2. phenylalanine transaminase (PHETA1), EC 2.6.1.1, 2.6.1.5, 2.6.1.57
   2-Oxoglutarate + L-Phenylalanine ⇌ L-Glutamate + Phenylpyruvate  (cytosol)

3. shikimate kinase (SHKK), EC 2.7.1.71
   ATP + Shikimate → ADP + H+ + Shikimate 5-phosphate  (cytosol)

4. chorismate synthase (CHORS), EC 4.2.3.5
   5-O-(1-Carboxyvinyl)-3-phosphoshikimate → Phosphate + chorismate  (cytosol)

5. anthranilate synthase (ANS), EC 4.1.3.27
   L-Glutamine + chorismate → H+ + L-Glutamate + Pyruvate + Anthranilate  (cytosol)

6. anthranilate phosphoribosyltransferase (ANPRT), EC 2.4.2.18
   5-Phospho-alpha-D-ribose 1-diphosphate + Anthranilate → Diphosphate + N-(5-Phospho-D-ribosyl)anthranilate  (cytosol)

7. phosphoribosylanthranilate isomerase (irreversible) (PRAIi), EC 5.3.1.24
   N-(5-Phospho-D-ribosyl)anthranilate → 1-(2-Carboxyphenylamino)-1-deoxy-D-ribulose 5-phosphate  (cytosol)

8. indole-3-glycerol-phosphate synthase (IGPS), EC 4.1.1.48
   H+ + 1-(2-Carboxyphenylamino)-1-deoxy-D-ribulose 5-phosphate → CO2 + H2O + C'-(3-Indolyl)-glycerol 3-phosphate  (cytosol)

9. Tryptophan synthase (indoleglycerol phosphate) (TRPS3), EC 4.1.2.8, 4.2.1.20
   C'-(3-Indolyl)-glycerol 3-phosphate → Glyceraldehyde 3-phosphate + Indole  (cytosol)

10. Tryptophan synthase (indole) (TRPS2), EC 4.2.1.122, 4.2.1.20
   Indole + L-Serine ⇌ L-Tryptophan + H2O  (cytosol)

11. tryptophan synthase (indoleglycerol phosphate) (TRPS1), EC 4.2.1.20
   L-Serine + C'-(3-Indolyl)-glycerol 3-phosphate → H2O + Glyceraldehyde 3-phosphate + L-Tryptophan  (cytosol)

12. chorismate mutase (CHORM), EC 5.4.99.5
   chorismate → Prephenate  (cytosol)

13. prephenate dehydratase (PPNDH), EC 4.2.1.51, 4.2.1.91
   H+ + Prephenate → CO2 + H2O + Phenylpyruvate  (cytosol)

14. prephenate dehydrogenase (PPND), EC 1.3.1.12
   Nicotinamide adenine dinucleotide + Prephenate → Nicotinamide adenine dinucleotide - reduced + 3-(4-Hydroxyphenyl)pyruvate + CO2  (cytosol)

15. amidase (AMID3), EC 3.5.1.4
   H2O + Indole-3-acetamide → Ammonium + Indole-3-acetate  (cytosol)

16. amidase (AMID2), EC 3.5.1.11, 3.5.1.4
   H2O + 2-Phenylacetamide → Ammonium + Phenylacetic acid  (cytosol)

17. 3-deoxy-D-arabino-heptulosonate 7-phosphate synthetase (DDPA), EC 2.5.1.54
   H2O + D-Erythrose 4-phosphate + Phosphoenolpyruvate → Phosphate + 2-Dehydro-3-deoxy-D-arabino-heptonate 7-phosphate  (cytosol)

18. 3-dehydroquinate synthase (DHQS), EC 4.2.3.4
   2-Dehydro-3-deoxy-D-arabino-heptonate 7-phosphate → Phosphate + 3-Dehydroquinate  (cytosol)

19. 3-dehydroquinate dehydratase, irreversible (DHQTi), EC 4.2.1.10
   3-Dehydroquinate → H2O + 3-Dehydroshikimate  (cytosol)